One subsystem of Gut microbiome atlas model msp_1099c, a genome-scale metabolic model of Bifidobacterium thermacidophilum (metagenomic species pangenome msp_1099c): 4 reactions.
The model file names no subsystems; reactions are grouped by the subsystem or pathway that their identifiers have in BiGG, VMH, KEGG or MetaCyc, so a group may be only a fragment of its pathway.

1. pyrimidine phosphatase, EC 3.1.3.-
   H2O + 5-Amino-6--5-phosphoribitylaminouracil → Phosphate + H+ + 4--1-D-Ribitylamino-5-aminouracil  (cytosol)

2. ATP:FMN adenylyltransferase, EC 2.7.7.2
   ATP + FMN → PPi + FAD  (cytosol)

3. Riboflavin-5-phosphate phosphohydrolase (acid optimum), EC 3.1.3.2
   H2O + FMN → Phosphate + H+ + Riboflavin  (cytosol)

4. ATP:riboflavin 5'-phosphotransferase, EC 2.7.1.26
   ATP + Riboflavin → ADP + FMN  (cytosol)

Subsystem: Riboflavin metabolism